One subsystem of model_rs_dm (Subasree514/Flux_Simulations), a genome-scale metabolic model of an organism or community that the file does not name: 5 reactions.

reaction | equation | compartment | EC | gene rule | PMID
ACETYLGLUTKIN-RXN:Acetylglutamate kinase | ACETYL-GLU + ATP => ADP + N-ACETYL-GLUTAMYL-P | plastid | 2.7.2.8 | - | -
N-ACETYLGLUTPREDUCT-RXN:N-acetyl-γ-glutamyl-phosphate reductase | NADPH + N-ACETYL-GLUTAMYL-P + H+ => N-acetyl-L-glutamate 5-semialdehyde + NADP + Pi | plastid | 1.2.1.38 | - | -
ACETYLORNTRANSAM-RXN:Acetylornithine aminotransferase | N-acetyl-L-glutamate 5-semialdehyde + L-Glutamate => 2-KETOGLUTARATE + N-ALPHA-ACETYLORNITHINE | plastid | 2.6.1.11 | - | -
ARGSUCCINSYN-RXN:argininosuccinate synthetase | ATP + L-ASPARTATE + L-CITRULLINE => AMP + L-ARGININO-SUCCINATE + PPi + H+ | plastid | 6.3.4.5 | - | -
ARGSUCCINLYA-RXN:Argininosuccinate lyase | L-ARGININO-SUCCINATE => L-Arginine + Fumarate | plastid | 4.3.2.1 | - | -

Subsystem: L-arginine biosynthesis III (via N-acetyl-L-citrulline)